AGORA2 Staphylococcus sciuri subsp sciuri Z8: Naphthalene degradation
Organism: Staphylococcus sciuri subsp sciuri Z8
3 reactions and 1 gene.

reaction | equation | compartment | EC | gene rule | PMID
salicylate,NADH:oxygen oxidoreductase | 4-Hydroxymethylsalicylate + 2 proton + Nicotinamide adenine dinucleotide - reduced + O2 => 4-Hydroxymethylcatechol + Carbon dioxide + Water + Nicotinamide adenine dinucleotide | cytosol | 1.14.13.1 | g.244081.CDS.2113 | -
salicylate,NADH:oxygen oxidoreductase | 2 proton + m-Cresotic acid + Nicotinamide adenine dinucleotide - reduced + O2 => 4-Methylcatechol + Carbon dioxide + Water + Nicotinamide adenine dinucleotide | cytosol | 1.14.13.1 | g.244081.CDS.2113 | -
salicylate,NADH:oxygen oxidoreductase | 3-Methylsalicylate + 2 proton + Nicotinamide adenine dinucleotide - reduced + O2 => 3-Methylcatechol + Carbon dioxide + Water + Nicotinamide adenine dinucleotide | cytosol | 1.14.13.1 | g.244081.CDS.2113 | -